Cardiolipin Biosynthesis CL(14:1(9Z)/16:1(9Z)/18:1(9Z)/18:1(9Z)) (SMP0097323, PW098346)

Organism: Drosophila melanogaster
Category: Metabolite Pathway / Metabolic

Description
Cardiolipin (CL) is an important component of the inner mitochondrial membrane where it constitutes about 20% of the total lipid composition. It is essential for the optimal function of numerous enzymes that are involved in mitochondrial energy metabolism (Wikipedia). Cardiolipin biosynthesis occurs mainly in the mitochondria, but there also exists an alternative synthesis route for CDP-diacylglycerol that takes place in the endoplasmic reticulum. This second route may supplement this pathway. All membrane-localized enzymes are coloured dark green in the image. First, dihydroxyacetone phosphate (or glycerone phosphate) from glycolysis is used by the cytosolic enzyme glycerol-3-phosphate dehydrogenase [NAD(+)] to synthesize sn-glycerol 3-phosphate. Second, the mitochondrial outer membrane enzyme glycerol-3-phosphate acyltransferase esterifies an acyl-group to the sn-1 position of sn-glycerol 3-phosphate to form 1-acyl-sn-glycerol 3-phosphate (lysophosphatidic acid or LPA). Third, the enzyme 1-acyl-sn-glycerol-3-phosphate acyltransferase converts LPA into phosphatidic acid (PA or 1,2-diacyl-sn-glycerol 3-phosphate) by esterifying an acyl-group to the sn-2 position of the glycerol backbone. PA is then transferred to the inner mitochondrial membrane to continue cardiolipin synthesis. Fourth, magnesium-dependent phosphatidate cytidylyltransferase catalyzes the conversion of PA into CDP-diacylglycerol. Fifth, CDP-diacylglycerol--glycerol-3-phosphate 3-phosphatidyltransferase synthesizes phosphatidylglycerophosphate (PGP). Sixth, phosphatidylglycerophosphatase and protein-tyrosine phosphatase dephosphorylates PGP to form phosphatidylglycerol (PG). Last, cardiolipin synthase catalyzes the synthesis of cardiolipin by transferring a phosphatidyl group from a second CDP-diacylglycerol to PG. It requires a divalent metal cation cofactor.

Reactions
1. NADH + Dihydroxyacetone phosphate + Hydrogen Ion => NAD + Glycerol 3-phosphate; enzyme: Glycerol-3-phosphate dehydrogenase [NAD(+)], cytoplasmic (Gpdh)
2. Myristoleoyl-CoA + Glycerol 3-phosphate => Coenzyme A + LPA(14:1(9Z)/0:0); enzyme: BcDNA.GH07066 (mino)
3. LPA(14:1(9Z)/0:0) + Palmitoleyl-CoA => Coenzyme A + PA(14:1(9Z)/16:1(9Z)); enzyme: 1-acyl-sn-glycerol-3-phosphate acyltransferase (Agpat1)
4. Transport: PA(14:1(9Z)/16:1(9Z)) [Mitochondrial Outer Membrane] => PA(14:1(9Z)/16:1(9Z)) [Mitochondrial Inner Membrane]
5. PA(14:1(9Z)/16:1(9Z)) + Cytidine triphosphate => CDP-DG(14:1(9Z)/16:1(9Z)) + Pyrophosphate; enzyme: Phosphatidate cytidylyltransferase (CdsA-RA); EC 2.7.7.41
6. CDP-DG(14:1(9Z)/16:1(9Z)) + Glycerol 3-phosphate => PGP(14:1(9Z)/16:1(9Z)) + Cytidine monophosphate; enzyme: CDP-diacylglycerol--glycerol-3-phosphate 3-phosphatidyltransferase (PL D); EC 2.7.8.5
7. PGP(14:1(9Z)/16:1(9Z)) + Water => PG(14:1(9Z)/16:1(9Z)) + Phosphate; enzyme: Phosphatidylglycerophosphatase and protein-tyrosine phosphatase 1 (PTPMT1)
8. PG(14:1(9Z)/16:1(9Z)) + CDP-DG(18:1(9Z)/18:1(9Z)) => Cytidine monophosphate + CL(14:1(9Z)/16:1(9Z)/18:1(9Z)/18:1(9Z)); enzyme: Probable cardiolipin synthase (CMP-forming) (CLS)

Linked pathways
Glycolysis via Dihydroxyacetone phosphate

Proteins
Phosphatidate cytidylyltransferase (CdsA-RA, B6IDT4); BcDNA.GH07066 (mino, Q9Y137); 1-acyl-sn-glycerol-3-phosphate acyltransferase (Agpat1, Q9VYJ4); Glycerol-3-phosphate dehydrogenase [NAD(+)], cytoplasmic (Gpdh, Q9VML0); CDP-diacylglycerol--glycerol-3-phosphate 3-phosphatidyltransferase (PL D, Q9VE36); Phosphatidylglycerophosphatase and protein-tyrosine phosphatase 1 (PTPMT1, Q9VCI6); Probable cardiolipin synthase (CMP-forming) (CLS, Q9VBN4)

Metabolites
CDP-DG(14:1(9Z)/16:1(9Z)); CDP-DG(18:1(9Z)/18:1(9Z)); CL(14:1(9Z)/16:1(9Z)/18:1(9Z)/18:1(9Z)); Coenzyme A; Cytidine monophosphate; Cytidine triphosphate; Dihydroxyacetone phosphate; Glycerol 3-phosphate; Hydrogen Ion; LPA(14:1(9Z)/0:0); Myristoleoyl-CoA; NAD; NADH; PA(14:1(9Z)/16:1(9Z)); PG(14:1(9Z)/16:1(9Z)); PGP(14:1(9Z)/16:1(9Z)); Palmitoleyl-CoA; Phosphate; Pyrophosphate; Water

References
PMID 21676256, PMID 22409430, PMID 21985965, PMID 10731132, PMID 12537568, PMID 12537572